A KEGG organism pathway
Organism: Klebsiella sp. MPUS7 (Prokaryotes > Bacteria > Enterobacteria > Klebsiella)
Derived from the reference map by orthology, which does not show that the pathway is active here.
Only part of this genome's gene assignments is listed here.

## Genes
- ppiA (GUC22_01925): peptidyl-prolyl cis-trans isomerase A (cyclophilin A) [K03767; EC 5.2.1.8]

The pathway described above: Viral life cycle - HIV-1 - Klebsiella sp. MPUS7
KEGG pathway klp03250
Class: Genetic Information Processing > Information processing in viruses
